AGORA2 Blautia gnavus ERR1022310: Cell wall biosynthesis
Organism: Blautia gnavus ERR1022310
44 reactions and 22 genes.

reaction | equation | compartment | EC | gene rule | PMID
CDP-glycerol polyglycerophosphate glycerophosphotransferase | N-Acetyl-beta-D-mannosaminyl-1,4-N-acetyl-D- glucosaminyldiphosphoundecaprenol + 45 CDPglycerol <-> 45 CMP + 45 H+ + Prenol-45n teichoic acid | cytosol | - | - | -
D-alanine-polyphosphoribitol ligase | 45 D-alanine + 45 ATP + Prenol-45n teichoic acid -> 45 AMP + 45 H2O + 45 Diphosphate + Prenol-45n teichoic acid-alanine substituted | cytosol | - | - | -
Teichoic acid D-alanine substituted export | Peptidoglycan polymer (n-1 subunits) + Prenol-45n teichoic acid-alanine substituted <-> glycerol teichoic acid (n=45), linked, D-ala substituted + Undecaprenyl phosphate | cytosol | - | (ERR1022310.contigs.RAST.CDS.525 or ERR1022310.contigs.RAST.CDS.2492) and unknown gene | -
UDP-N-acetylglucosamine:undecaprenylphosphate N-acetylglucosamine -1-phosphate transferase | UDP-N-acetyl-alpha-D-glucosamine(2-) + Undecaprenyl phosphate -> UMP + Undecaprenyl diphospho N-acetyl-glucosamine | cytosol | 2.7.8.33 | - | -
Minor teichoic acid synthesis (n=30) | H2O + 30 UDP-N-acetyl-D-galactosamine(2-) + 30 UDPglucose <-> minor teichoic acid (acetylgalactosamine glucose phosphate, n=30) + 30 UDP + 30 UMP | cytosol | - | - | -
teichuronic acid n=45 unlinked GalNAc-GlcA repeated | 45 UDP-N-acetyl-D-galactosamine(2-) + 45 UDP-D-glucuronate <-> 45 H+ + teichuronic acid (GlcA + GalNac, 45 repeating unit) + 45 UDP + 45 UMP | cytosol | - | ERR1022310.contigs.RAST.CDS.2487 and unknown genes | -
phospho-N-acetylmuramoyl-pentapeptide-transferase (gamma-glutamate) | UDP-N-acetylmuramoyl-L-alanyl-gamma-D-glutamyl-L-lysyl-D-alanyl-D-alanine + Undecaprenyl phosphate -> Undecaprenyl-diphospho-N-acetylmuramoyl-L-alanyl-gamma-D-glutamyl-L-lysyl-D-alanyl-D-alanine + UMP | cytosol | 2.7.8.13 | ERR1022310.contigs.RAST.CDS.1611 | -
UDP-N-acetylglucosamine-N-acetylmuramyl-(pentapeptide)pyrophosphoryl-undecaprenol N-acetylglucosamine transferase | Undecaprenyl-diphospho-N-acetylmuramoyl-L-alanyl-gamma-D-glutamyl-L-lysyl-D-alanyl-D-alanine + UDP-N-acetyl-alpha-D-glucosamine(2-) -> H+ + Undecaprenyl-diphospho-N-acetylmuramoyl-(N-acetylglucosamine)-L-alanyl-gamma-D-glutamyl-L-lysyl-D-alanyl-D-alanine + UDP | cytosol | 2.4.1.227 | ERR1022310.contigs.RAST.CDS.792 | -
glutamine synthetase (uaaGgla) | ATP + Ammonium + Undecaprenyl-diphospho-N-acetylmuramoyl-(N-acetylglucosamine)-L-alanyl-gamma-D-glutamyl-L-lysyl-D-alanyl-D-alanine -> ADP + H+ + phosphate + Undecaprenyl-diphospho-N-acetylmuramoyl-(N-acetylglucosamine)-L-alanyl-D-isoglutaminyl-L-lysyl-D-alanyl-D-alanine | cytosol | 6.3.1.2 | ERR1022310.contigs.RAST.CDS.519 | -
phospho-N-acetylmuramoyl-pentapeptide-transferase (meso-2,6-diaminopimelate) | Undecaprenyl phosphate + UDP-N-acetylmuramoyl-L-alanyl-D-glutamyl-meso-2,6-diaminopimeloyl-D-alanyl-D-alanine -> Undecaprenyl-diphospho-N-acetylmuramoyl-L-alanyl-D-glutamyl-meso-2,6-diaminopimeloyl-D-alanyl-D-alanine + UMP | cytosol | 2.7.8.13 | ERR1022310.contigs.RAST.CDS.1611 | -
UDP-N-acetylglucosamine-N-acetylmuramyl-(pentapeptide)pyrophosphoryl-undecaprenol N-acetylglucosamine transferase | UDP-N-acetyl-alpha-D-glucosamine(2-) + Undecaprenyl-diphospho-N-acetylmuramoyl-L-alanyl-D-glutamyl-meso-2,6-diaminopimeloyl-D-alanyl-D-alanine -> H+ + Undecaprenyl-diphospho-N-acetylmuramoyl-(N-acetylglucosamine)-L-ala-D-glu-meso-2,6-diaminopimeloyl-D-ala-D-ala + UDP | cytosol | 2.4.1.227 | ERR1022310.contigs.RAST.CDS.792 | -
glutamine synthetase (uaagmda) | ATP + Ammonium + Undecaprenyl-diphospho-N-acetylmuramoyl-(N-acetylglucosamine)-L-ala-D-glu-meso-2,6-diaminopimeloyl-D-ala-D-ala -> ADP + H+ + phosphate + Undecaprenyl-diphospho-N-acetylmuramoyl-(N-acetylglucosamine)-L-alanyl-D-glutaminyl-meso-2,6-diaminopimeloyl-D-alanyl-D-alanine | cytosol | 6.3.1.2 | ERR1022310.contigs.RAST.CDS.519 | -
Peptidoglycan subunit synthesis | Peptidoglycan polymer (n-1 subunits) + H+ + Undecaprenyl-diphospho-N-acetylmuramoyl-(N-acetylglucosamine)-L-ala-D-glu-meso-2,6-diaminopimeloyl-D-ala-D-ala -> Peptidoglycan polymer (n subunits) + CO2 + Undecaprenyl diphosphate | cytosol | - | ERR1022310.contigs.RAST.CDS.2415 or ERR1022310.contigs.RAST.CDS.2670 | -
undecaprenyl-diphosphatase | H2O + Undecaprenyl diphosphate -> H+ + phosphate + Undecaprenyl phosphate | cytosol | 3.6.1.27 | ERR1022310.contigs.RAST.CDS.1048 | -
Teichoic acid glucose substituted export | Peptidoglycan polymer (n-1 subunits) + Prenol-45n teichoic acid-glucose substituted <-> glycerol teichoic acid (n=45), linked, glucose substituted + Undecaprenyl phosphate | cytosol | - | (ERR1022310.contigs.RAST.CDS.525 or ERR1022310.contigs.RAST.CDS.2492) and unknown gene | -
Teichoic acid unsubstituted export | Peptidoglycan polymer (n-1 subunits) + Prenol-45n teichoic acid <-> glycerol teichoic acid (n=45), linked, unsubstituted + Undecaprenyl phosphate | cytosol | - | unknown gene and (ERR1022310.contigs.RAST.CDS.2492 or ERR1022310.contigs.RAST.CDS.525) | -
Polyglycerol-phosphate alpha-glucosyltransferase | Prenol-45n teichoic acid + 45 UDPglucose <-> 45 H+ + Prenol-45n teichoic acid-glucose substituted + 45 UDP | cytosol | - | - | -
glucosamine-1-phosphate N-acetyltransferase | Acetyl-CoA + D-Glucosamine 1-phosphate -> N-Acetyl-D-glucosamine 1-phosphate + CoA + H+ | cytosol | 2.3.1.157 | ERR1022310.contigs.RAST.CDS.1662 and unknown gene | -
glutamine synthetase (uaaAgld) | ATP + Ammonium + Undecaprenyl-diphospho-N-acetylmuramoyl-(N-acetylglucosamine)-L-alanyl-D-glutamyl-L-lysyl-D-alanyl-D-alanine -> ADP + H+ + phosphate + Undecaprenyl-diphospho-N-acetylmuramoyl-(N-acetylglucosamine)-L-alanyl-D-glutaminyl-L-lysyl-D-alanyl-D-alanine | cytosol | 6.3.1.2 | ERR1022310.contigs.RAST.CDS.519 | -
Hexadecanoyl(palmitoyl)-glycerol-3-phosphate O-acyltransferase | Glycerol 3-phosphate + fa6coa,Iso-C16:0 CoA Isohexadecanoyl-CoA <-> 1-hexadecanoyl-sn-glycerol 3-phosphate + CoA | cytosol | - | ERR1022310.contigs.RAST.CDS.3061 and (ERR1022310.contigs.RAST.CDS.2253 or ERR1022310.contigs.RAST.CDS.3041) | -
isoheptadecanoyl-UDP-glucosyltransferase (monoglucosyl) | 1,2-Diisoheptadecanoyl-sn-glycerol + UDPglucose <-> H+ + Monoglucosyl-1,2 diisoheptadecanoylglycerol + UDP | cytosol | - | ERR1022310.contigs.RAST.CDS.2254 | -
isoheptadecanoyl-UDP-glucosyltransferase (diglucosyl) | Monoglucosyl-1,2 diisoheptadecanoylglycerol + UDPglucose <-> Diglucosyl-1,2 diisoheptadecanoylglycerol + H+ + UDP | cytosol | - | ERR1022310.contigs.RAST.CDS.2254 | -
isopentadecanoyl-UDP-glucosyltransferase (monoglucosyl) | 1,2-Diisopentadecanoyl-sn-glycerol + UDPglucose <-> H+ + Monoglucosyl-1,2 diisopentadecanoylglycerol + UDP | cytosol | - | ERR1022310.contigs.RAST.CDS.2254 | -
isopentadecanoyl-UDP-glucosyltransferase (diglucosyl) | Monoglucosyl-1,2 diisopentadecanoylglycerol + UDPglucose <-> Diglucosyl-1,2 diisopentadecanoylglycerol + H+ + UDP | cytosol | - | ERR1022310.contigs.RAST.CDS.2254 | -
isotetradecanoyl-UDP-glucosyltransferase (monoglucosyl) | 1,2-Diisotetradecanoyl-sn-glycerol + UDPglucose <-> H+ + Monoglucosyl-1,2 diisotetradecanoylglycerol + UDP | cytosol | - | ERR1022310.contigs.RAST.CDS.2254 | -
isotetradecanoyl-UDP-glucosyltransferase (diglucosyl) | Monoglucosyl-1,2 diisotetradecanoylglycerol + UDPglucose <-> Diglucosyl-1,2 diisotetradecanoylglycerol + H+ + UDP | cytosol | - | ERR1022310.contigs.RAST.CDS.2254 | -
isohexadecanoyl-UDP-glucosyltransferase (monoglucosyl) | 1,2-Diisohexadecanoyl-sn-glycerol + UDPglucose <-> H+ + Monoglucosyl-1,2 diisohexadecanoylglycerol + UDP | cytosol | - | ERR1022310.contigs.RAST.CDS.2254 | -
isohexadecanoyl-UDP-glucosyltransferase (diglucosyl) | Monoglucosyl-1,2 diisohexadecanoylglycerol + UDPglucose <-> Diglucosyl-1,2 diisohexadecanoylglycerol + H+ + UDP | cytosol | - | ERR1022310.contigs.RAST.CDS.2254 | -
Myristoyl-UDP-glucosyltransferase monoglucosyl | 1,2-Diacyl-sn-glycerol (ditetradecanoyl, n-C14:0) + UDPglucose <-> H+ + Monoglucosyl-1,2 dimyristoylglycerol + UDP | cytosol | - | ERR1022310.contigs.RAST.CDS.2254 | -
Myristoyl-UDP-glucosyltransferase diglucosyl | Monoglucosyl-1,2 dimyristoylglycerol + UDPglucose <-> Diglucosyl-1,2 dimyristoylglycerol + H+ + UDP | cytosol | - | ERR1022310.contigs.RAST.CDS.2254 | -
phosphoglucosamine mutase | D-Glucosamine 1-phosphate <-> D-Glucosamine 6-phosphate | cytosol | 5.4.2.10 | ERR1022310.contigs.RAST.CDS.2858 or ERR1022310.contigs.RAST.CDS.1238 | -
Palmitoyl-UDP-glucosyltransferase monoglucosyl | 1,2-Diacyl-sn-glycerol (dihexadecanoyl, n-C16:0) + UDPglucose <-> H+ + Monoglucosyl-1,2 dipalmitoylglycerol + UDP | cytosol | - | ERR1022310.contigs.RAST.CDS.2254 | -
Palmitoyl-UDP-glucosyltransferase diglucosyl | Monoglucosyl-1,2 dipalmitoylglycerol + UDPglucose <-> Diglucosyl-1,2 dipalmitoylglycerol + H+ + UDP | cytosol | - | ERR1022310.contigs.RAST.CDS.2254 | -
Stearoyl-glycerol-3-phosphate O-acyltransferase | Glycerol 3-phosphate + Stearoyl-CoA (n-C18:0CoA) -> 1-octadecanoyl-sn-glycerol 3-phosphate + CoA | cytosol | - | ERR1022310.contigs.RAST.CDS.3061 and (ERR1022310.contigs.RAST.CDS.3041 or ERR1022310.contigs.RAST.CDS.2253) | -
Stearoyl-UDP-glucosyltransferase monoglucosyl | 1,2-Diacyl-sn-glycerol (dioctadecanoyl, n-C18:0) + UDPglucose -> H+ + Monoglucosyl-1,2 distearoylglycerol + UDP | cytosol | - | ERR1022310.contigs.RAST.CDS.2254 | -
Stearoyl-UDP-glucosyltransferase diglucosyl | Monoglucosyl-1,2 distearoylglycerol + UDPglucose -> Diglucosyl-1,2 distearoylglycerol + H+ + UDP | cytosol | - | ERR1022310.contigs.RAST.CDS.2254 | -
Tetradecanoyl-CoA(myristoyl)-glycerol-3-phosphate O-acyltransferase | Glycerol 3-phosphate + Tetradecanoyl-CoA (n-C14:0CoA) <-> 1-tetradecanoyl-sn-glycerol 3-phosphate + CoA | cytosol | - | (ERR1022310.contigs.RAST.CDS.2253 or ERR1022310.contigs.RAST.CDS.3041) and ERR1022310.contigs.RAST.CDS.3061 | -
DTDP-4-Dehydrorhamnose 3, 5-Epimerase | dTDP-4-dehydro-6-deoxy-alpha-D-glucose(2-) -> dTDP-4-dehydro-6-deoxy-L-mannose(2-) | cytosol | 5.1.3.13 | ERR1022310.contigs.RAST.CDS.2490 | -
UDP-N-acetylenolpyruvoylglucosamine reductase | H+ + NADPH + UDP-N-acetyl-3-O-(1-carboxyvinyl)-D-glucosamine -> NADP+ + UDP-N-acetylmuramate | cytosol | 1.1.1.158 | ERR1022310.contigs.RAST.CDS.2864 | -
UDP-N-acetylmuramoyl-L-alanine synthetase | L-alanine + ATP + UDP-N-acetylmuramate -> ADP + H+ + phosphate + UDP-N-acetylmuramoyl-L-alanine | cytosol | 6.3.2.8 | ERR1022310.contigs.RAST.CDS.2829 | -
UDP-N-acetylmuramoyl-L-alanyl-D-glutamate synthetase | ATP + D-Glutamate + UDP-N-acetylmuramoyl-L-alanine -> ADP + H+ + phosphate + UDP-N-acetylmuramoyl-L-alanyl-D-glutamate | cytosol | 6.3.2.9 | ERR1022310.contigs.RAST.CDS.1612 | -
UDP-N-acetylmuramoyl-L-alanyl-D-glutamyl-meso-2,6-diaminopimelate synthetase | meso-2,6-Diaminoheptanedioate + ATP + UDP-N-acetylmuramoyl-L-alanyl-D-glutamate -> ADP + H+ + phosphate + UDP-N-acetylmuramoyl-L-alanyl-D-gamma-glutamyl-meso-2,6-diaminopimelate | cytosol | 6.3.2.13 | ERR1022310.contigs.RAST.CDS.2192 | -
UDP-N-acetylmuramoyl-L-alanyl-D-glutamyl-meso-2,6-diaminopimeloyl-D-alanyl-D-alanine synthetase | D-Alanyl-D-alanine + ATP + UDP-N-acetylmuramoyl-L-alanyl-D-gamma-glutamyl-meso-2,6-diaminopimelate -> ADP + H+ + phosphate + UDP-N-acetylmuramoyl-L-alanyl-D-glutamyl-meso-2,6-diaminopimeloyl-D-alanyl-D-alanine | cytosol | 6.3.2.15 | - | -
Undecaprenyl diphosphate synthase | Farnesyl diphosphate + 8 Isopentenyl diphosphate -> 8 Diphosphate + Undecaprenyl diphosphate | cytosol | 2.5.1.31 | ERR1022310.contigs.RAST.CDS.2387 | -

Genes: ERR1022310.contigs.RAST.CDS.1662, ERR1022310.contigs.RAST.CDS.519, ERR1022310.contigs.RAST.CDS.3061, ERR1022310.contigs.RAST.CDS.2253, ERR1022310.contigs.RAST.CDS.3041, ERR1022310.contigs.RAST.CDS.2254, ERR1022310.contigs.RAST.CDS.1611, ERR1022310.contigs.RAST.CDS.2415, ERR1022310.contigs.RAST.CDS.2670, ERR1022310.contigs.RAST.CDS.2858, ERR1022310.contigs.RAST.CDS.1238, ERR1022310.contigs.RAST.CDS.2490, ERR1022310.contigs.RAST.CDS.525, ERR1022310.contigs.RAST.CDS.2492, ERR1022310.contigs.RAST.CDS.2487, ERR1022310.contigs.RAST.CDS.2192, ERR1022310.contigs.RAST.CDS.792, ERR1022310.contigs.RAST.CDS.1612, ERR1022310.contigs.RAST.CDS.2829, ERR1022310.contigs.RAST.CDS.2864, ERR1022310.contigs.RAST.CDS.1048, ERR1022310.contigs.RAST.CDS.2387